Lactobacillus sp. HMSC24D01 (Tjmoutinho/Lactobacillus): D-Glutamine and D-glutamate metabolism
Organism: Lactobacillus sp. HMSC24D01
3 reactions and 3 genes.
The model file names no subsystems; reactions are grouped by the subsystem or pathway that their identifiers have in BiGG, VMH, KEGG or MetaCyc, so a group may be only a fragment of its pathway.

1. glutamate racemase (rxn00193_c), EC 5.1.1.3
   L-Glutamate ⇌ D-Glutamate  (cytosol)
   Genes: 1581062_._3_._peg_._1284 or 1581062_._3_._peg_._1138

2. UDP-N-acetylmuramoyl-L-alanine:D-glutamate ligase(ADP-forming) (rxn02008_c), EC 6.3.2.9
   ATP + D-Glutamate + UDP-N-acetylmuramoyl-L-alanine → ADP + Phosphate + H+ + UDP-N-acetylmuramoyl-L-alanyl-D-glutamate  (cytosol)
   Genes: 1581062_._3_._peg_._423

3. UDP-N-acetylmuramate:L-alanine ligase (ADP-forming) (rxn02286_c), EC 6.3.2.8
   ATP + L-Alanine + UDP-MurNAc → ADP + Phosphate + H+ + UDP-N-acetylmuramoyl-L-alanine  (cytosol)